# Ubiquinone and other terpenoid-quinone biosynthesis - Curtobacterium flaccumfaciens AGQB46
KEGG pathway cpoi00130
Organism: Curtobacterium flaccumfaciens AGQB46 (Prokaryotes > Bacteria > Actinomycetota > Curtobacterium)
Genes are placed on KEGG's reference pathway by orthology. The organism may not use every step.
Only part of this genome's gene assignments is listed here.
Class: Metabolism > Metabolism of cofactors and vitamins

## Reactions
* Isochorismate => 2-Succinyl-5-enolpyruvyl-6-hydroxy-3-cyclohexene-1-carboxylate. Isochorismate + 2-Oxoglutarate <=> 2-Succinyl-5-enolpyruvyl-6-hydroxy-3-cyclohexene-1-carboxylate + CO2 (R08165, EC 2.2.1.9). Catalysed by 2-succinyl-5-enolpyruvyl-6-hydroxy-3-cyclohexene-1-carboxylate synthase: menD (OE229_14835).
